Peptidoglycan Metabolism in an organism or community that the file does not name
Subsystem of iCTH775 (maranasgroup/iCTH669), a genome-scale metabolic model of an organism or community that the file does not name. It holds 4 reactions and 2 genes.
The model file names no subsystems; reactions are grouped by the subsystem or pathway that their identifiers have in BiGG, VMH, KEGG or MetaCyc, so a group may be only a fragment of its pathway.

1. UDP-N-acetylglucosamine-N-acetylmuramyl-(pentapeptide)pyrophosphoryl-undecaprenol N-acetylglucosamine transferase (UAGPT2), EC 2.4.1.227
   MurAcoyl L Ala D gamma Glu L Lys D Ala D Ala diphospho undecaprenol c + UDP N acetylglucosamine c → Undecaprenyl diphospho N acetylmuramoyl N acetylglucosamine L alanyl gamma D glutamyl L lysyl D alanyl D alanine c + UDP_c  (cytosol)
   Genes: CLO1313_RS06310_CDS_1 [CLO1313_RS06310]

2. Glutamine synthetase (uaaGgla) (GLNSP2), EC 6.3.5.-
   ATP_c + NH3_c + Undecaprenyl diphospho N acetylmuramoyl N acetylglucosamine L alanyl gamma D glutamyl L lysyl D alanyl D alanine c → ADP_c + H plus c + Phosphate_c + Undecaprenyl diphospho N acetylmuramoyl N acetylglucosamine L alanyl D isoglutaminyl L lysyl D alanyl D alanine c  (cytosol)

3. UDP-N-acetylmuramoyl-L-alanyl-D-glutamyl-L-lysine synthetase (gamma-glutamate) (UAAGLS2), EC 6.3.2.7
   ATP_c + L Lysine c + UDP N acetylmuramoyl L alanyl D glutamate c → ADP_c + H plus c + Phosphate_c + UDP N acetylmuramoyl L alanyl gamma D glutamyl L lysine c  (cytosol)

4. UDP-N-acetylmuramoyl-L-alanyl-D-glutamyl-L-lysyl-D-alanyl-D-alanine synthetase (gamma-glutamate) (UGLDDS2), EC 6.3.2.10
   ATP_c + Ala Ala c + UDP N acetylmuramoyl L alanyl gamma D glutamyl L lysine c → ADP_c + H plus c + Phosphate_c + UDPMurAcoyl L Ala D gamma Glu L Lys D Ala D Ala c  (cytosol)
   Genes: CLO1313_RS06295_CDS_1 [CLO1313_RS06295]